One subsystem of blankName (saracardoso/Metabolic_Models), a genome-scale metabolic model of Homo sapiens: 53 reactions and 68 genes.

1. MAR05407, EC 4.2.1.1
   CO2 + H2O -> carbonate  (extracellular)
   Genes: CA12 or CA2 or CA9 or CA14 or CA6 or CA1 or NAE1 or CA3 or CA4 or CA7 or CA5B or CA5A or CA8 or CA13
   Evidence: PMID 10938543, 11493685, 12713833, 12747791, 14640555, 17259996, 17504134, 17826101, 7011879, 7672338 Closed in the default model.

2. MAR05409
   carbonate -> H+ + HCO3-  (extracellular) Closed in the default model.

3. MAR03955, EC 4.2.1.1
   CO2 + H2O -> H+ + HCO3-  (cytosol)
   Genes: CA12 or CA2 or CA9 or CA14 or CA6 or CA1 or NAE1 or CA3 or CA4 or CA7 or CA5B or CA5A or CA8 or CA13 Closed in the default model.

4. MAR08749
   H+ + HCO3- -> carbonate  (cytosol) Closed in the default model.

5. MAR03984, EC 1.11.1.6
   2 H2O2 -> 2 H2O + O2  (peroxisome)
   Genes: CAT or ABTB2
   Evidence: PMID 12054464, 1657986

6. MAR04201, EC 1.11.1.6, 1.11.1.7
   H2O2 + methanol -> formaldehyde + 2 H2O  (cytosol)
   Genes: PRDX6 or EPX or CAT or PXDN or PXDNL or LPO
   Evidence: PMID 12054464 Closed in the default model.

7. MAR04202, EC 1.1.1.244
   methanol + NAD+ -> formaldehyde + H+ + NADH  (cytosol)
   Genes: ADHFE1 or ADH6 or PTGR3 or ADH1A or ADH7 or ADH1B or ADH5 or ADH4 or ADH1C Closed in the default model.

8. MAR05127
   NH4+ -> H+ + NH3  (cytosol) Closed in the default model.

9. MAR05128
   NH4+ -> H+ + NH3  (extracellular) Closed in the default model.

10. MAR05363, EC 3.6.1.25
   H2O + triphosphate -> H+ + Pi + PPi  (cytosol)
   Evidence: PMID 11278456

11. MAR05406, EC 4.2.1.1
   CO2 + H2O -> carbonate  (cytosol)
   Genes: CA12 or CA2 or CA9 or CA14 or CA6 or CA1 or NAE1 or CA3 or CA4 or CA7 or CA5B or CA5A or CA8 or CA13
   Evidence: PMID 10938543, 11493685, 12713833, 12747791, 14640555, 17259996, 17504134, 17826101, 7011879, 7672338 Closed in the default model.

12. MAR07794
   H2O + PPi -> H+ + 2 Pi  (nucleus)
   Genes: LHPP or PPA2 or PRUNE1 or PPA1

13. MAR08617
   H2O + triphosphate -> H+ + Pi + PPi  (mitochondria)

14. MAR08750
   H+ + HCO3- -> carbonate  (mitochondria) Closed in the default model.

15. MAR08751, EC 4.2.1.1
   CO2 + H2O -> carbonate  (mitochondria)
   Genes: CA5B or CA5A Closed in the default model.

16. MAR08752, EC 1.11.1.7, 1.11.1.8, 1.11.2.2
   H2O2 + methanol -> formaldehyde + 2 H2O  (lysosome)
   Genes: MPO or TPO or PRDX6 or EPX or LPO Closed in the default model.

17. Thioredoxin (Ubiquinone 10) Reductase (NADPH), EC 1.8.1.9
   H+ + NADPH + ubiquinone -> NADP+ + ubiquinol  (cytosol)
   Genes: TXNRD1
   Evidence: PMID 12435734, 8577704, 8999974

18. Thioredoxin (Ubiquinone 10) Reductase (NADH), EC 1.8.1.9
   H+ + NADH + ubiquinone -> NAD+ + ubiquinol  (cytosol)
   Genes: TXNRD1
   Evidence: PMID 12435734, 8577704, 8999974

19. Steroyl Coenzyme A, Hydrogen-Donor:Oxygen Oxidoreductase Polyunsaturated Fatty Acid Biosynthesis, EC 1.14.19.1
   2 ferrocytochrome B5 + 2 H+ + O2 + palmitoyl-CoA -> 2 ferricytochrome B5 + 2 H2O + palmitoleoyl-CoA  (cytosol)
   Genes: SCD or SCD5
   Evidence: PMID 15907797, 17530838, 18286258 Closed in the default model.

20. Steroyl Coenzyme A, Hydrogen-Donor:Oxygen Oxidoreductase Polyunsaturated Fatty Acid Biosynthesis, EC 1.14.19.1
   2 ferrocytochrome B5 + 2 H+ + O2 + stearoyl-CoA -> 2 ferricytochrome B5 + 2 H2O + oleoyl-CoA  (cytosol)
   Genes: SCD or SCD5
   Evidence: PMID 15907797, 17530838, 18286258 Closed in the default model.

21. 2-Amino-4-Hydroxy-6- (Erythro-1, 2, 3-Trihydroxypropyl) Dihydropteridine Triphosphate Phosphohydrolase (Alkaline Optimum), EC 3.1.3.1
   3 H2O + 6-[(1S,2R)-1,2-dihydroxy-3-triphosphooxypropyl]-7,8-dihydropterin -> dihydroneopterin + 2 H+ + 3 Pi  (extracellular)
   Genes: ALPL
   Evidence: PMID 1730777 Closed in the default model.

22. 3, 4-Dihydroxymandelaldehyde:NAD+ Oxidoreductase Tyrosine Metabolism, EC 1.2.1.5
   H2O + NAD+ + 3,4-dihydroxymandelaldehyde -> 2 H+ + NADH + 3,4-dihydroxymandelate  (mitochondria)
   Genes: ALDH3B1 or ALDH3A1 or ALDH3B2 or ALDH1A3
   Evidence: PMID 10424772, 11958479, 3466164 Closed in the default model.

23. 3, 4-Dihydroxymandelaldehyde:NADP+ Oxidoreductase Tyrosine Metabolism, EC 1.2.1.5
   H2O + NADP+ + 3,4-dihydroxymandelaldehyde -> 2 H+ + NADPH + 3,4-dihydroxymandelate  (mitochondria)
   Genes: ALDH3B1 or ALDH3A1 or ALDH3B2 or ALDH1A3
   Evidence: PMID 11790142, 12604221 Closed in the default model.

24. 3-Methoxy-4-Hydroxyphenylacetaldehyde:NAD+ Oxidoreductase Tyrosine Metabolism, EC 1.2.1.5
   H2O + NAD+ + 3-methoxy-4-hydroxyphenylacetaldehyde -> 2 H+ + NADH + homovanillate  (mitochondria)
   Genes: ALDH3B1 or ALDH3A1 or ALDH3B2 or ALDH1A3
   Evidence: PMID 17379813, 18621017 Closed in the default model.

25. 3-Methoxy-4-Hydroxyphenylacetaldehyde:NADP+ Oxidoreductase Tyrosine Metabolism, EC 1.2.1.5
   H2O + NADP+ + 3-methoxy-4-hydroxyphenylacetaldehyde -> 2 H+ + NADPH + homovanillate  (mitochondria)
   Genes: ALDH3B1 or ALDH3A1 or ALDH3B2 or ALDH1A3
   Evidence: PMID 1898068 Closed in the default model.

26. 3-Methoxy-4-Hydroxyphenylglycolaldehyde:NAD+ Oxidoreductase Tyrosine Metabolism, EC 1.2.1.5
   H2O + NAD+ + 3-methoxy-4-hydroxyphenylglycolaldehyde -> 2 H+ + NADH + vanillylmandelate  (mitochondria)
   Genes: ALDH3B1 or ALDH3A1 or ALDH3B2 or ALDH1A3
   Evidence: PMID 17379813, 18621017 Closed in the default model.

27. 3-Methoxy-4-Hydroxyphenylglycolaldehyde:NADP+ Oxidoreductase Tyrosine Metabolism, EC 1.2.1.5
   H2O + NADP+ + 3-methoxy-4-hydroxyphenylglycolaldehyde -> 2 H+ + NADPH + vanillylmandelate  (mitochondria)
   Genes: ALDH3B1 or ALDH3A1 or ALDH3B2 or ALDH1A3
   Evidence: PMID 17379813, 18621017 Closed in the default model.

28. Uroporphyrinogen I Carboxy-Lyase, EC 4.1.1.37
   4 H+ + uroporphyrinogen I <-> 4 CO2 + coproporphyrinogen I  (extracellular)
   Genes: UROD
   Evidence: PMID 17360334

29. Sterol O-Acyltransferase, EC 2.3.1.26
   cholesterol + (2E)-hexadecenoyl-CoA -> cholesterol-ester-palmn + CoA  (endoplasmic reticulum)
   Genes: SOAT1 or SOAT2
   Evidence: PMID 2760547, 7822296, 9242919

30. Glycerol-3-Phosphate 1-O-Acyltransferase, EC 2.3.1.15
   sn-glycerol-3-phosphate + (2E)-hexadecenoyl-CoA -> 1-acylglycerol-3P-palmn + CoA  (cytosol)
   Genes: GPAT3 or GPAT4
   Evidence: PMID 12573444, 17170135, 17389595 Closed in the default model.

31. D-Galactosyl-N-Acetyl-D-Galactosaminyl- (N-Acetylneuraminyl)-D- Galactosyl-D-Glucosylceramide Galactohydrolase, EC 3.2.1.23
   H2O + GM1 -> galactose + GM2  (extracellular)
   Genes: GLB1
   Evidence: PMID 12133002, 4475632, 5810070

32. Acyl-CoA Oxidase, EC 1.3.3.6
   butyryl-CoA + ubiquinone -> crotonyl-CoA + ubiquinol  (mitochondria)
   Genes: ACOX3 or ACOX1
   Evidence: PMID 17603022, 1774065, 3597357, 6240978, 7876265 Closed in the default model.

33. Long-Chain-Acyl Coenzyme A Dehydrogenase, EC 2.3.1.86
   gamma-linolenoyl-CoA + 4 H+ + 2 malonyl-CoA + 2 NADPH + 2 O2 -> 4 CO2 + 2 CoA + dihomo-gamma-linolenoyl-CoA + 2 H2O + 2 NADP+  (endoplasmic reticulum) Closed in the default model.

34. Dihydrolipoyl Dehydrogenase, EC 1.8.1.4
   H+ + H2O2 + thiocyanate <-> H2O + hypothiocyanite  (extracellular)
   Genes: LPO
   Evidence: PMID 11013238, 9665099

35. RE0936E
   H2O + beta-casomorphin -> isoleucine + beta-casomorphin (1-6)  (extracellular)
   Genes: ACE2
   Evidence: PMID 10969042, 11815627 Closed in the default model.

36. RE0937E, EC 3.1.6.2
   H2O + neocasomorphin -> isoleucine + neocasomorphin (1-5)  (extracellular)
   Genes: ACE2
   Evidence: PMID 10969042, 11815627 Closed in the default model.

37. RE0938E
   H2O + apelin-13 -> phenylalanine + apelin-(1-12)  (extracellular)
   Genes: ACE2
   Evidence: PMID 10969042, 11384769, 11815627 Closed in the default model.

38. Peroxidase, EC 1.11.1.7
   3 H2O2 + 2 Cyanosulfurous Acid Anion -> 6 H+ + 2 H2O + 2 sulfite + 2 Cyanate  (extracellular)
   Genes: LPO
   Evidence: PMID 11013238

39. 2',3'-Cyclic-Nucleotide 3'-Phosphodiesterase, EC 3.1.4.37
   H2O + 2,3-cyclic-UMP -> H+ + 3-UMP  (extracellular)
   Genes: CNP
   Evidence: PMID 12225906 Closed in the default model.

40. Chymase, EC 3.4.21.39
   2 H2O + kinetensin -> leucine + phenylalanine + kinetensin 1-7  (extracellular)
   Genes: CMA1
   Evidence: PMID 1800960 Closed in the default model.

41. Carboxypeptidase A, EC 3.4.17.1
   H2O + kinetensin -> leucine + kinetensin 1-8  (extracellular)
   Genes: CPA1 or CPA2 or CPA5 or CPA6
   Evidence: PMID 1800960 Closed in the default model.

42. Carboxypeptidase A, EC 3.4.17.1
   H2O + neuromedin N -> leucine + neuromedin N(1-4)  (extracellular)
   Genes: CPA1 or CPA2 or CPA5 or CPA6
   Evidence: PMID 1309362 Closed in the default model.

43. Peptidyl-Dipeptidase A, EC 3.4.15.1
   H2O + N-acetyl-seryl-aspartyl-lysyl-proline -> N-acetyl-seryl-aspartate + lysyl-proline  (extracellular)
   Genes: ACE2 or ACE
   Evidence: PMID 11244003 Closed in the default model.

44. Peroxidase, EC 1.11.1.7
   chloride + H+ + H2O2 <-> H2O + hypochlorite  (extracellular)
   Genes: LPO
   Evidence: PMID 10753880

45. Peroxidase, EC 1.11.1.7
   H+ + nitrite + hypochlorite <-> H2O + nitryl-chloride  (extracellular)
   Genes: LPO
   Evidence: PMID 9450756

46. Beta-Glucuronidase, EC 3.2.1.31
   H2O + gamma-CEHC-glucuronide <-> H+ + glucuronate + gamma-carboxyethyl-hydroxychroman  (extracellular)
   Genes: KL
   Evidence: PMID 10191290

47. Beta-Glucuronidase, EC 3.2.1.31
   H2O + alpha-CEHC-glucuronide -> H+ + glucuronate + 3-carboxy-alpha-chromanol  (extracellular)
   Genes: KL
   Evidence: PMID 10191290, 10690708, 11087858, 11818531 Closed in the default model.

48. P-Cresol Sulfate Formation from P-Cresol
   PAPS + P-Cresol -> PAP + P-Cresol Sulfate  (cytosol)
   Genes: SULT1A1
   Evidence: PMID 19667173, 22306194

49. Oxaloacetate Decarboxylase
   H+ + OAA -> CO2 + pyruvate  (cytosol) Closed in the default model.

50. Transport of De-Fuc Form of Pa6, Lysosomal
   de-Fuc form of PA6 (wo peptide linkage) [cytosol] -> de-Fuc form of PA6 (wo peptide linkage) [lysosome] Closed in the default model.

51. 2-Deoxyuridine 5-Diphosphate:Oxidized-Thioredoxin 2-Oxidoreductase, EC 1.17.4.1
   dADP + H2O + oxidized thioredoxin -> ADP + thioredoxin  (mitochondria)
   Genes: (RRM2B and TXN2 and RRM1 and RRM2) or (RRM2B and TXN and RRM1 and RRM2)
   Evidence: PMID 5553404, 5671058

52. NADPH:Oxidized-Thioredoxin Oxidoreductase, EC 1.8.1.9
   NADP+ + thioredoxin -> H+ + NADPH + oxidized thioredoxin  (mitochondria)
   Genes: TXNRD2 or TXNRD1
   Evidence: PMID 5553404, 5671058

53. 2-Deoxyuridine 5-Diphosphate:Oxidized-Thioredoxin 2-Oxidoreductase, EC 1.17.4.1
   dGDP + H2O + oxidized thioredoxin -> GDP + thioredoxin  (mitochondria)
   Genes: (RRM2B and TXN2 and RRM1 and RRM2) or (RRM2B and TXN and RRM1 and RRM2)
   Evidence: PMID 5553404, 5671058

Subsystem: Miscellaneous